One subsystem of SRR9222406.asm1 (Gibbons-Lab/2021_microbiome_course_data), a genome-scale metabolic model of an organism or community that the file does not name: 38 reactions and 10 genes.
The model file names no subsystems; reactions are grouped by the subsystem or pathway that their identifiers have in BiGG, VMH, KEGG or MetaCyc, so a group may be only a fragment of its pathway.

1. 1,4-alpha-D-glucan transport via diffusion (extracellular to periplasm) irreversible, EC 2.4.1.161
   1,4-alpha-D-glucan [extracellular space] => 1,4-alpha-D-glucan [periplasm]
   MetaNetX MNXR94694

2. 2 5 diketo D gluconate transport via diffusion  extracellular to periplasm
   2,5-diketo-D-gluconate [extracellular space] <=> 2,5-diketo-D-gluconate [periplasm]

3. Ketogluconate transport via diffusion  extracellular to periplasm
   2-Dehydro-D-gluconate [extracellular space] <=> 2-Dehydro-D-gluconate [periplasm]
   MetaNetX MNXR94791

4. 3-methylbutanoic acid transport via diffusion (extracellular to periplasm)
   3-Methylbutanoic acid [extracellular space] <=> 3-Methylbutanoic acid [periplasm]
   MetaNetX MNXR94918

5. 3OXOADPt LPAREN ex RPAREN
   3-Oxoadipate [extracellular space] <=> 3-Oxoadipate [periplasm]
   MetaNetX MNXR94968

6. 4 Oxopentanoate transport via diffusion
   4 Oxopentanoate [extracellular space] <=> 4 Oxopentanoate [periplasm]

7. Ampicilin transport  extracellular
   Ampicillin [extracellular space] <=> Ampicillin [periplasm]

8. Benzoate transport via diffusion (extracellular to periplasm)
   Benzoate [extracellular space] <=> Benzoate [periplasm]
   Rhea 32811, 32812; MetaNetX MNXR96370

9. L Carnosine transport via diffusion  extracellular to periplasm
   L-Carnosine [extracellular space] <=> L-Carnosine [periplasm]

10. Chloramphenicol transport via TolC system
   Chloramphenicol [periplasm] + H+ [periplasm] => Chloramphenicol [extracellular space] + H+ [cytosol]
   Genes: k141_478_343 or (k141_330_54 and k141_503_42) or (k141_331_109 and k141_503_42) or (k141_330_54 and k141_331_110 and k141_503_42)
   MetaNetX MNXR96809

11. Co transport via diffusion (extracellular to periplasm)
   Carbon monoxide [extracellular space] <=> Carbon monoxide [periplasm]
   Genes: none (spontaneous)
   MetaNetX MNXR96863

12. Creatine transport via diffusion  extracellular to periplasm
   Creatine cytosol [extracellular space] <=> Creatine cytosol [periplasm]

13. Deoxyadenosine transport via diffusion (extracellular to periplasm)
   Deoxyadenosine [extracellular space] <=> Deoxyadenosine [periplasm]
   MetaNetX MNXR97081

14. Deoxycytidine transport via diffusion (extracellular to periplasm)
   Deoxycytidine [extracellular space] <=> Deoxycytidine [periplasm]
   MetaNetX MNXR97208

15. Doxorubicin transport via TolC system
   Doxorubicin [periplasm] + H+ [periplasm] => Doxorubicin [extracellular space] + H+ [cytosol]
   Genes: (k141_330_54 and k141_503_42) or (k141_331_109 and k141_503_42)
   MetaNetX MNXR97761

16. Deoxyuridine transport via diffusion (extracellular to periplasm)
   Deoxyuridine [extracellular space] <=> Deoxyuridine [periplasm]
   MetaNetX MNXR97819

17. Ferric-dicitrate transport via ton system (extracellular)
   Fe(III)dicitrate [extracellular space] + H+ [periplasm] => Fe(III)dicitrate [periplasm] + H+ [cytosol]
   Genes: k141_394_180
   MetaNetX MNXR99509

18. Fe-enterobactin transport via ton system (extracellular)
   Fe-enterobactin [extracellular space] + H+ [periplasm] => Fe-enterobactin [periplasm] + H+ [cytosol]
   Genes: k141_394_126 or k141_394_177 or k141_446_54
   MetaNetX MNXR99549

19. Fusidic acid transport via TolC system
   Fusidic acid [periplasm] + H+ [periplasm] => Fusidic acid [extracellular space] + H+ [cytosol]
   Genes: (k141_330_54 and k141_503_42) or (k141_331_109 and k141_503_42)
   MetaNetX MNXR99718

20. Glutarate transport via diffusion  extracellular to periplasm
   Glutarate [extracellular space] <=> Glutarate [periplasm]

21. Indole 3 acetate transport  exterior
   Indole 3 acetate [periplasm] <=> Indole 3 acetate [extracellular space]

22. Inosine transport via diffusion (extracellular to periplasm)
   Inosine [extracellular space] <=> Inosine [periplasm]
   MetaNetX MNXR100849

23. MaltoseMaltotriose transport via diffusion (extracellular to periplasm) irreversible
   Maltose [extracellular space] => Maltose [periplasm]
   Rhea 33171, 33172; MetaNetX MNXR101364

24. 1-O-methyl-Beta-D-glucuronate via diffusion (extracellular)
   1-O-methyl-Beta-D-glucuronate [extracellular space] <=> 1-O-methyl-Beta-D-glucuronate [periplasm]

25. M xylene  outer membrane porin transport
   M-Xylene [extracellular space] <=> M-Xylene [periplasm]
   MetaNetX MNXR101794

26. Nitrogen exchange, diffusion (extra-organism to periplasm)
   Nitrogen [extracellular space] <=> Nitrogen [periplasm]
   MetaNetX MNXR101799

27. Pentanoate transport via diffusion (extracellular to periplasm)
   Pentanoate [extracellular space] <=> Pentanoate [periplasm]
   MetaNetX MNXR103320

28. P xylene  outer membrane porin transport
   P-methyltoluene [extracellular space] <=> P-methyltoluene [periplasm]
   MetaNetX MNXR103388

29. R 3 Hydroxy acid transport diffusion C101  extracellular to periplasm
   3 Hydroxy 4Z decenic acid [periplasm] <=> 3 Hydroxy 4Z decenic acid [extracellular space]

30. Salmochelin S4 Fe III transport via ton system extracellular
   H+ [periplasm] + Salmochelin-S4-Fe-III [extracellular space] => H+ [cytosol] + Salmochelin-S4-Fe-III [periplasm]
   Genes: k141_394_126 or k141_394_177 or k141_446_54
   MetaNetX MNXR104258

31. Siroheme ton dependend transport system  extracellular to periplasm
   H+ [periplasm] + Siroheme [extracellular space] => H+ [cytosol] + Siroheme [periplasm]
   Genes: k141_293_7

32. Trinitrotoluene transport via diffusion  extracellular to periplasm  irreversible
   2 4 6 Trinitrotoluene [extracellular space] => 2 4 6 Trinitrotoluene [periplasm]

33. Toluene  outer membrane porin transport
   Toluene [extracellular space] <=> Toluene [periplasm]
   MetaNetX MNXR104917

34. Tetracycline transport via TolC system
   H+ [periplasm] + Tetracycline [periplasm] => H+ [cytosol] + Tetracycline [extracellular space]
   Genes: k141_478_343 or (k141_330_54 and k141_503_42) or (k141_331_109 and k141_503_42) or (k141_330_54 and k141_331_110 and k141_503_42)
   MetaNetX MNXR104977

35. Novobiocin transport via diffusion (extracellular to periplasm)
   Novobiocin [extracellular space] <=> Novobiocin [periplasm]
   Genes: none (spontaneous)
   Rhea 35175, 35176; MetaNetX MNXR102008

36. Novobiocin transport via TolC system
   H+ [periplasm] + Novobiocin [periplasm] => H+ [cytosol] + Novobiocin [extracellular space]
   Genes: (k141_330_54 and k141_503_42) or (k141_331_109 and k141_503_42)
   MetaNetX MNXR102009

37. Protoheme transport irreversible out via diffusion (periplasm to extracellular)
   Protoheme [periplasm] => Protoheme [extracellular space]
   MetaNetX MNXR102625

38. Heme ton dependend transport system  extracellular to periplasm
   H+ [periplasm] + Protoheme [extracellular space] => H+ [cytosol] + Protoheme [periplasm]
   Genes: k141_293_7

Subsystem: Transport, Outer Membrane